KBase model GCF_001936235.1: Histidine metabolism
Organism: Lactobacillus jensenii
4 reactions.
The model file names no subsystems; reactions are grouped by the subsystem or pathway that their identifiers have in BiGG, VMH, KEGG or MetaCyc, so a group may be only a fragment of its pathway.

1. 4,5-Dihydro-4-oxo-5-imidazolepropanoate hydro-lyase (rxn02085_c0), EC 4.2.1.49
   H+ + 4-Imidazolone-5-propanoate -> H2O + Urocanate  (cytosol)

2. L-histidine ammonia-lyase (urocanate-forming) (rxn00867_c0), EC 4.3.1.3
   NH3 + Urocanate -> L-Histidine  (cytosol)

3. N-carbamyl-L-glutamate amidohydrolase (rxn00188_c0), EC 3.5.1.87
   CO2 + NH3 + L-Glutamate -> H2O + 2 H+ + N-Carbamyl-L-glutamate  (cytosol)

4. rxn03329 (rxn03329_c0)
   H+ + N-Carbamyl-L-glutamate -> H2O + Hydantoin-propionate  (cytosol)